Glyoxylate and dicarboxylate metabolism - Arthrobacter sp. U41
KEGG pathway aru00630
Organism: Arthrobacter sp. U41 (Prokaryotes > Bacteria > Actinomycetota > Arthrobacter)
Derived from the reference map by orthology, which does not show that the pathway is active here.
Class: Metabolism > Carbohydrate metabolism

[Glyoxylate cycle (module M00012, partly present)]
1. Acetyl-CoA + Oxaloacetate <=> Citrate. Citrate + CoA <=> Acetyl-CoA + H2O + Oxaloacetate (R00351, EC 2.3.3.1, 2.3.3.5). Catalysed by citrate synthase: ASPU41_00075; 2-methylcitrate synthase: ASPU41_12925.
2. Citrate <=> cis-Aconitate. Citrate <=> cis-Aconitate + H2O (R01325, EC 4.2.1.3). Catalysed by aconitate hydratase: acnA (ASPU41_13505).
3. cis-Aconitate <=> Isocitrate. Isocitrate <=> cis-Aconitate + H2O (R01900, EC 4.2.1.3). Catalysed by aconitate hydratase: acnA.
4. Isocitrate => Glyoxylate. Isocitrate <=> Succinate + Glyoxylate (R00479, EC 4.1.3.1). Catalysed by isocitrate/methylisocitrate lyase: ASPU41_08535.
5. Acetyl-CoA + Glyoxylate <=> (S)-Malate. (S)-Malate + CoA <=> Acetyl-CoA + H2O + Glyoxylate (R00472, EC 2.3.3.9). Catalysed by malate synthase: ASPU41_14575.
6. (S)-Malate <=> Oxaloacetate. Reaction R00342. No gene is listed for this step.

[Further reactions]
Acetyl-CoA => Acetoacetyl-CoA. 2 Acetyl-CoA <=> CoA + Acetoacetyl-CoA (R00238, EC 2.3.1.9). Catalysed by acetyl-CoA C-acetyltransferase: ASPU41_00910, ASPU41_06280, ASPU41_08170, ASPU41_11115, ASPU41_15600, ASPU41_15800.
Propanoyl-CoA => (S)-Methylmalonyl-CoA. ATP + Propanoyl-CoA + HCO3- <=> ADP + Orthophosphate + (S)-Methylmalonyl-CoA (R01859, EC 6.4.1.3). Catalysed by acetyl-CoA/propionyl-CoA/long-chain acyl-CoA carboxylase, biotin carboxylase, biotin carboxyl carrier protein: ASPU41_05920, ASPU41_11590; propionyl-CoA/long-chain acyl-CoA carboxylase carboxyl transferase subunit: ASPU41_11640; acyl-CoA carboxylase epsilon subunit: ASPU41_11635.
2-Phosphoglycolate => Glycolate. 2-Phosphoglycolate + H2O <=> Glycolate + Orthophosphate (R01334, EC 3.1.3.18). Catalysed by phosphoglycolate phosphatase: ASPU41_15445.
Glycolate + Oxygen <=> Glyoxylate + Hydrogen peroxide (R00475, EC 1.1.3.15). Catalysed by glycolate dehydrogenase FAD-linked subunit: ASPU41_09260, ASPU41_14580.
Hydrogen peroxide => Oxygen. 2 Hydrogen peroxide <=> Oxygen + 2 H2O (R00009, EC 1.11.1.6). Catalysed by catalase: ASPU41_01430, ASPU41_10815.
Glyoxylate + L-Glutamate => 2-Oxoglutarate + Glycine. Glycine + 2-Oxoglutarate <=> Glyoxylate + L-Glutamate (R00372, EC 2.6.1.-). Catalysed by 2-aminoadipate transaminase: ASPU41_05040.
Glyoxylate => Glycine. L-Alanine + Glyoxylate <=> Pyruvate + Glycine (R00369, EC 2.6.1.-). Catalysed by 2-aminoadipate transaminase: ASPU41_05040.
Glycine => L-Serine. 5,10-Methylenetetrahydrofolate + Glycine + H2O <=> Tetrahydrofolate + L-Serine (R00945, EC 2.1.2.1). Catalysed by glycine hydroxymethyltransferase: ASPU41_09345, ASPU41_10515, ASPU41_10895.
Glycine => Ammonia. Glycine + Tetrahydrofolate + NAD+ <=> 5,10-Methylenetetrahydrofolate + Ammonia + CO2 + NADH + H+ (R01221, EC 1.4.1.27). Catalysed by glycine cleavage system P protein (glycine dehydrogenase): ASPU41_09330; dihydrolipoyl dehydrogenase: ASPU41_13350; glycine cleavage system T protein (aminomethyltransferase): ASPU41_09335; glycine cleavage system H protein: ASPU41_09340, ASPU41_13015.
2-Oxoglutarate + Glyoxylate => 2-Hydroxy-3-oxoadipate. 2-Hydroxy-3-oxoadipate + CO2 <=> 2-Oxoglutarate + Glyoxylate (R00474, EC 2.2.1.5). Catalysed by multifunctional 2-oxoglutarate metabolism enzyme: kgd (ASPU41_19200).
Glycolate => Glyoxylate. Glycolate + Acceptor <=> Glyoxylate + Reduced acceptor (R00476, EC 1.1.99.14). Catalysed by glycolate dehydrogenase FAD-linked subunit: ASPU41_09260, ASPU41_14580.
L-Glutamate => L-Glutamine. ATP + L-Glutamate + Ammonia <=> ADP + Orthophosphate + L-Glutamine (R00253, EC 6.3.1.2). Catalysed by glutamine synthetase: ASPU41_13260, ASPU41_13280, ASPU41_20500.
Hydroxypyruvate <=> 2-Hydroxy-3-oxopropanoate (R01394, EC 5.3.1.22). Catalysed by hydroxypyruvate isomerase: ASPU41_03915, ASPU41_09700.
D-Glycerate => 2-Phospho-D-glycerate. D-Glycerate + ATP <=> 2-Phospho-D-glycerate + ADP (R08572, EC 2.7.1.165). Catalysed by glycerate 2-kinase: ASPU41_06705.
Acetate => Acetyl-CoA. ATP + Acetate + CoA <=> AMP + Diphosphate + Acetyl-CoA (R00235, EC 6.2.1.1). Catalysed by acetyl-CoA synthetase: ASPU41_02680, ASPU41_08090, ASPU41_08225, ASPU41_08315, ASPU41_20740.
4-Hydroxy-2-oxoglutarate <=> Pyruvate + Glyoxylate (R00470, EC 4.1.3.42). Catalysed by 2-dehydro-3-deoxyphosphogluconate aldolase / (4S)-4-hydroxy-2-oxoglutarate aldolase: ASPU41_02885, ASPU41_04150.
N-Formylderivatives => Formate. 10-Formyltetrahydrofolate + H2O <=> Formate + Tetrahydrofolate (R00944, EC 3.5.1.10). Catalysed by formyltetrahydrofolate deformylase: ASPU41_06345, ASPU41_10505, ASPU41_10890, ASPU41_21195.

[Other genes on the map]
ASPU41_08530: malate synthase

[Modules complete in this genome]
Glycine cleavage system (M00621)
